Lactobacillus paracasei subsp. paracasei Lpp223 (Tjmoutinho/Lactobacillus): Propanoate metabolism
Organism: Lacticaseibacillus paracasei subsp. paracasei Lpp223
8 reactions and 11 genes.
The model file names no subsystems; reactions are grouped by the subsystem or pathway that their identifiers have in BiGG, VMH, KEGG or MetaCyc, so a group may be only a fragment of its pathway.

1. (S)-2-Methyl-3-oxopropanoyl-CoA:pyruvate carboxyltransferase (rxn00678_c), EC 2.1.3.1
   Pyruvate + D-methylmalonyl-CoA <-> Oxaloacetate + Propionyl-CoA  (cytosol)
   Genes: 1256224_._3_._peg_._2685

2. Malonyl-CoA:pyruvate carboxytransferase (rxn00258_c), EC 2.1.3.1
   Pyruvate + Malonyl-CoA <-> Acetyl-CoA + Oxaloacetate  (cytosol)
   Genes: 1256224_._3_._peg_._2685

3. propanoyl-CoA:formate C-propanoyltransferase (rxn04794_c), EC 2.3.1.-, 2.3.1.54
   CoA + 2-Oxobutyrate <-> Formate + Propionyl-CoA  (cytosol)
   Genes: 1256224_._3_._peg_._1500

4. propanoyl-CoA:phosphate propanoyltransferase (rxn00670_c), EC 2.3.1.-, 2.3.1.222, 2.3.1.8
   Phosphate + Propionyl-CoA <-> CoA + Propionyl phosphate  (cytosol)
   Genes: 1256224_._3_._peg_._1922

5. ATP:propanoate phosphotransferase (rxn00985_c), EC 2.7.2.1, 2.7.2.15
   ATP + Propionate <-> ADP + Propionyl phosphate  (cytosol)
   Genes: 1256224_._3_._peg_._1314 or 1256224_._3_._peg_._2947

6. 3-oxopropanoate:NADP+ oxidoreductase (CoA-malonylating) (rxn00532_c), EC 1.2.1.-, 1.2.1.18, 1.2.1.75
   NADP + CoA + 3-Oxopropanoate <-> NADPH + H+ + Malonyl-CoA  (cytosol)
   Genes: 1256224_._3_._peg_._446

7. (S)-Methylmalonyl-CoA hydrolase (rxn01995_c), EC 3.1.2.17
   H2O + D-methylmalonyl-CoA <-> CoA + H+ + Methylmalonate  (cytosol)
   Genes: 1256224_._3_._peg_._1111

8. 2-Hydroxybutyrate:NAD+ oxidoreductase (rxn00741_c), EC 1.1.1.27
   NAD + 2-Hydroxybutyrate <-> NADH + H+ + 2-Oxobutyrate  (cytosol)
   Genes: 1256224_._3_._peg_._2615 or 1256224_._3_._peg_._2996 or 1256224_._3_._peg_._339 or 1256224_._3_._peg_._399

Genes: 1256224_._3_._peg_._2685, 1256224_._3_._peg_._1500, 1256224_._3_._peg_._446, 1256224_._3_._peg_._1922, 1256224_._3_._peg_._1314, 1256224_._3_._peg_._2947, 1256224_._3_._peg_._1111, 1256224_._3_._peg_._2615, 1256224_._3_._peg_._2996, 1256224_._3_._peg_._339, 1256224_._3_._peg_._399